Triacylglycerol metabolism TG(10:0/10:0/18:1(9Z)) (PW007588)

Organism: Saccharomyces cerevisiae S288C
Source: YMDB

Proteins
Diacylglycerol O-acyltransferase 1 (DGA1, YOR245C, Q08650); Probable 1-acyl-sn-glycerol-3-phosphate acyltransferase (SLC1, YDL052C, P33333); Glycerol-3-phosphate O-acyltransferase 1 (GPT1, YBL011W, P32784); Glycerol-3-phosphate O-acyltransferase 2 (GPT2, YKR067W, P36148); Lysophospholipid acyltransferase (ALE1, YOR175C, Q08548); CTP-dependent diacylglycerol kinase 1 (DGK1, YOR311C, Q12382); Sterol esterase TGL1 (TGL1, YKL140W, P34163); Lipase 2 (TGL2, YDR058C, P54857); Lipase 3 (TGL3, YMR313C, P40308); Lipase 5 (TGL5, YOR081C, Q12043); Lipase 4 (TGL4, YKR089C, P36165); Monoglyceride lipase (YJU3, YKL094W, P28321); Phosphatidic acid phosphohydrolase 1 (PAH1, YMR165C, P32567); Lysophosphatidic acid:oleoyl-CoA acyltransferase 1 (LOA1, YPR139C, Q06508)

Metabolites
Coenzyme A; CDP; Palmitic acid; Glycerol 3-phosphate; Cytidine triphosphate; Glycerol; cerotic acid; hydron; water; phosphate; PA(16:0/16:1(9Z)); DG(10:0/18:1(9Z)/0:0); LPA(10:0/0:0); MG(10:0/0:0/0:0); PA(10:0/18:1(9Z)); TG(10:0/10:0/18:1(9Z))

Reactions of these enzymes among the pathway's metabolites
1. DG(10:0/18:1(9Z)/0:0) + Cytidine triphosphate => PA(10:0/18:1(9Z)) + Hydrogen Ion + CDP; enzyme: CTP-dependent diacylglycerol kinase 1 (DGK1)
2. PA(10:0/18:1(9Z)) + Water => DG(10:0/18:1(9Z)/0:0) + Phosphate; enzyme: Phosphatidic acid phosphohydrolase 1 (PAH1)
3. DG(10:0/18:1(9Z)/0:0) + water => hydron + Palmitic acid + MG(10:0/0:0/0:0); enzyme: Lipase 3 (TGL3)
4. MG(10:0/0:0/0:0) + water => Palmitic acid + hydron + Glycerol; enzyme: Monoglyceride lipase (YJU3)